Pyruvate metabolism in an organism or community that the file does not name
Subsystem of Btheta.tcds.top5.gramNegN.cim8.manual (NoraBeier/cAAMsGEMs_of_SIHUMIx), a genome-scale metabolic model of an organism or community that the file does not name. It holds 9 reactions and 13 genes.
The model file names no subsystems; reactions are grouped by the subsystem or pathway that their identifiers have in BiGG, VMH, KEGG or MetaCyc, so a group may be only a fragment of its pathway.

1. Acetate kinase, EC 2.7.2.1, 2.7.2.15
   Acetate + ATP <-> Acetyl phosphate + ADP  (cytosol)
   Genes: lcl_CP040530_1_prot_QMW86064_1_1597

2. Phosphotransacetylase, EC 2.3.1.8
   Acetyl-CoA + Phosphate <-> Acetyl phosphate + Coenzyme A  (cytosol)
   Genes: lcl_CP040530_1_prot_QMW86063_1_1596

3. D-Lactaldehyde NAD+ oxidoreductase (glutathione-formylating)
   Reduced glutathione + D-Lactaldehyde + Nicotinamide adenine dinucleotide <-> H+ + (R)-S-Lactoylglutathione + Nicotinamide adenine dinucleotide - reduced  (cytosol)

4. D-lactate dehydrogenase, EC 1.1.1.28
   D-Lactate + Nicotinamide adenine dinucleotide <-> H+ + Nicotinamide adenine dinucleotide - reduced + Pyruvate  (cytosol)
   Genes: lcl_CP040530_1_prot_QMW88551_1_4319

5. Pyruvate formate lyase, EC 2.3.1.54
   Coenzyme A + Pyruvate -> Acetyl-CoA + Formate  (cytosol)
   Genes: lcl_CP040530_1_prot_QMW85381_1_846 or lcl_CP040530_1_prot_QMW85382_1_847 or lcl_CP040530_1_prot_QMW87038_1_2657 or lcl_CP040530_1_prot_QMW87039_1_2658 or (lcl_CP040530_1_prot_QMW87038_1_2657 and lcl_CP040530_1_prot_QMW87039_1_2658)

6. Pyruvate flavodoxin oxidoreductase, EC 1.2.7.-, 1.2.7.1
   Coenzyme A + Flavodoxin (oxidized) - obsolete + H+ + Pyruvate -> Acetyl-CoA + CO2 + Flavodoxin (reduced) - obsolete  (cytosol)
   Genes: lcl_CP040530_1_prot_QMW87563_1_3231

7. Sodium transport out via ABC system, EC 3.6.3.15, 3.6.3.7
   ATP [cytosol] + H2O [cytosol] + Sodium [cytosol] -> ADP [cytosol] + H+ [cytosol] + Sodium [extracellular space] + Phosphate [cytosol]
   Genes: lcl_CP040530_1_prot_QMW87950_1_3653 or (lcl_CP040530_1_prot_QMW88292_1_4037 and lcl_CP040530_1_prot_QMW88293_1_4038)

8. Oxaloacetate decarboxylase, EC 1.1.1.38, 1.1.1.40, 4.1.1.3
   H+ + Oxaloacetate -> CO2 + Pyruvate  (cytosol)
   Genes: lcl_CP040530_1_prot_QMW88656_1_4436 or lcl_CP040530_1_prot_QMW88663_1_4443

9. Oxaloacetate decarboxylase sodium pump
   H+ [cytosol] + 2 Sodium [cytosol] + Oxaloacetate [cytosol] -> CO2 [cytosol] + 2 Sodium [periplasm] + Pyruvate [cytosol]
   Genes: lcl_CP040530_1_prot_QMW88663_1_4443